Cysteine and methionine metabolism in Rhodopseudomonas palustris (strain HaA2)
Subsystem of Path2Models BMID000000140703, a genome-scale metabolic model of Rhodopseudomonas palustris (strain HaA2). It holds 37 reactions and 56 genes.
The model assigns no subsystems; reactions are grouped by the KEGG pathway of their KEGG reaction, so a group may be only a fragment of its pathway. Arrows are two-way because the pipeline did not curate directions.

1. ATP:L-aspartate 4-phosphotransferase (MNXR861_i), EC 2.7.2.4
   ATP + L-aspartate(1-) <=> 4-phosphonato-L-aspartic acid(2-) + ADP  (intracellular)
   Genes: RPB_0077 or MetaCyc_GHF1_77_MONOMER

2. L-Aspartate-4-semialdehyde:NADP+ oxidoreductase (phosphorylating) (MNXR832_i), EC 1.2.1.11
   H(+) + 4-phosphonato-L-aspartic acid(2-) + NADPH <=> L-aspartate 4-semialdehyde + NADP(+) + phosphate  (intracellular)
   Genes: RPB_0338 or MetaCyc_GHF1_3151_MONOMER or MetaCyc_GHF1_344_MONOMER

3. L-Homoserine:NAD+ oxidoreductase (MNXR3044_i), EC 1.1.1.3
   H(+) + NADH(2-) + L-aspartate 4-semialdehyde <=> L-homoserine zwitterion + NAD(+)  (intracellular)
   Genes: RPB_2966

4. L-homoserine:NADP+ oxidoreductase (MNXR3045_i), EC 1.1.1.3
   H(+) + L-aspartate 4-semialdehyde + NADPH <=> L-homoserine zwitterion + NADP(+)  (intracellular)
   Genes: RPB_2966 or MetaCyc_GHF1_3007_MONOMER

5. Acetyl-CoA:L-homoserine O-acetyltransferase (MNXR3046_i), EC 2.3.1.31
   CoA + O-acetyl-L-homoserine zwitterion <=> acetyl-CoA(4-) + L-homoserine zwitterion  (intracellular)
   Genes: RPB_4252 or MetaCyc_GHF1_4307_MONOMER

6. acetyl-CoA:L-serine O-acetyltransferase (MNXR4808_i), EC 2.3.1.30
   CoA + O-acetyl-L-serine zwitterion <=> acetyl-CoA(4-) + L-serine  (intracellular)
   Genes: RPB_2135 or MetaCyc_GHF1_2160_MONOMER

7. L-serine hydro-lyase (adding homocysteine; L-cystathionine-forming) (MNXR1363_i), EC 4.2.1.22
   H2O + L-cystathionine dizwitterion <=> homocysteine zwitterion + L-serine  (intracellular)
   Genes: MetaCyc_GHF1_484_MONOMER or MetaCyc_GHF1_2945_MONOMER

8. O4-succinyl-L-homoserine:hydrogen sulfide S-(3-amino-3-carboxypropyl)transferase (MNXR32404_i), EC 2.5.1.-, 2.5.1.48, 4.2.99.9
   O-succinyl-L-homoserinate(1-) + hydrogen sulfide <=> homocysteine zwitterion + succinate(2-)  (intracellular)
   Genes: RPB_0791

9. 5-Methyltetrahydrofolate:L-homocysteine S-methyltransferase (MNXR3495_i), EC 2.1.1.13, 2.1.1.14
   L-methionine zwitterion + (6S)-5,6,7,8-tetrahydrofolate <=> homocysteine zwitterion + 5-methyltetrahydrofolate(2-)  (intracellular)
   Genes: RPB_1764 or RPB_1584 or RPB_3210 or MetaCyc_GHF1_1784_MONOMER

10. L-cystathionine L-homocysteine-lyase (deaminating; pyruvate-forming) (MNXR1361_i), EC 4.4.1.8
   H2O + L-cystathionine dizwitterion <=> homocysteine zwitterion + NH4(+) + pyruvate  (intracellular)
   Genes: RPB_2913 or MetaCyc_GHF1_2951_MONOMER

11. 5-Methyltetrahydropteroyltri-L-glutamate:L-homocysteine S-methyltransferase (MNXR7613_i), EC 2.1.1.14
   homocysteine zwitterion + 5-methyltetrahydropteroyltri-L-glutamate(4-) <=> tetrahydropteroyltri-L-glutamate(4-) + L-methionine zwitterion  (intracellular)
   Genes: RPB_1584 or RPB_3210 or RPB_1764 or MetaCyc_GHF1_1604_MONOMER or MetaCyc_GHF1_3253_MONOMER

12. ATP:L-methionine S-adenosyltransferase (MNXR3487_i), EC 2.5.1.6
   H2O + ATP + L-methionine zwitterion <=> diphosphate(3-) + S-adenosyl-L-methionine + phosphate  (intracellular)
   Genes: RPB_1588 or MetaCyc_GHF1_1608_MONOMER

13. S-adenosyl-L-methionine carboxy-lyase [(5-deoxy-5-adenosyl)(3-aminopropyl)methylsulfonium-forming] (MNXR484_i), EC 4.1.1.50
   H(+) + S-adenosyl-L-methionine <=> CO(2) + S-adenosylmethioninaminium  (intracellular)
   Genes: RPB_2045

14. S-Adenosyl-L-methionine:DNA (cytosine-5-)-methyltransferase (MNXR59724_i), EC 2.1.1.37
   H(+) + a DNA 5-methylcytosine + S-adenosyl-L-homocysteine <=> DNA-Cytosines + S-adenosyl-L-methionine  (intracellular)
   Genes: RPB_0472 or RPB_2193 or RPB_3325 or MetaCyc_GHF1_2218_MONOMER or MetaCyc_GHF1_479_MONOMER or MetaCyc_GHF1_3368_MONOMER

15. S-Adenosyl-L-methionine:L-homocysteine S-methyltransferase (MNXR2929_i), EC 2.1.1.-, 2.1.1.10
   H(+) + S-adenosyl-L-homocysteine + L-methionine zwitterion <=> homocysteine zwitterion + S-adenosyl-L-methionine  (intracellular)
   Genes: RPB_1584 or RPB_1764 or RPB_3210

16. S-Adenosyl-L-homocysteine hydrolase (MNXR578_i), EC 3.3.1.1
   S-adenosyl-L-homocysteine + H2O <=> homocysteine zwitterion + adenosine  (intracellular)
   Genes: RPB_1589 or MetaCyc_GHF1_1609_MONOMER

17. O-acetyl-L-homoserine:hydrogen sulfide S-(3-amino-3-carboxypropyl)transferase (MNXR30666_i), EC 2.5.1.49, 4.2.99.10, 4.2.99.8
   O-acetyl-L-homoserine zwitterion + hydrogen sulfide <=> homocysteine zwitterion + acetate  (intracellular)
   Genes: RPB_1001 or RPB_1360 or RPB_2667 or RPB_3960 or MetaCyc_GHF1_1016_MONOMER or MetaCyc_GHF1_1378_MONOMER or MetaCyc_GHF1_2702_MONOMER or MetaCyc_GHF1_4009_MONOMER

18. O3-acetyl-L-serine:hydrogen-sulfide 2-amino-2-carboxyethyltransferase (MNXR30965_i), EC 2.5.1.47, 2.5.1.49, 2.5.1.65, 4.2.99.8
   acetate + L-cysteine zwitterion <=> O-acetyl-L-serine zwitterion + hydrogen sulfide  (intracellular)
   Genes: RPB_0477 or RPB_2907 or RPB_3087 or MetaCyc_GHF1_484_MONOMER or MetaCyc_GHF1_2945_MONOMER

19. O3-Acetyl-L-serine acetate-lyase (adding hydrogen sulfide) (MNXR1354_i), EC 2.5.1.47, 2.5.1.48
   H(+) + S-sulfo-L-cysteine + acetate <=> trioxidosulfanidosulfate(1-) + O-acetyl-L-serine zwitterion  (intracellular)
   Genes: MetaCyc_GHF1_484_MONOMER or MetaCyc_GHF1_2945_MONOMER

20. 3-Mercaptopyruvate:cyanide sulfurtransferase (MNXR5885_i), EC 2.8.1.2
   pyruvate + trioxidosulfanidosulfate(1-) <=> 3-mercaptopyruvate + HSO(3)(-)  (intracellular)
   Genes: RPB_0306 or RPB_1915

21. L-cysteine:2-oxoglutarate aminotransferase (MNXR1357_i), EC 2.6.1.1
   2-oxoglutarate + L-cysteine zwitterion <=> 3-mercaptopyruvate + glutamate(1-)  (intracellular)
   Genes: RPB_1297

22. L-Cysteine:2-oxoglutarate aminotransferase (MNXR30967_i), EC 2.6.1.1, 2.6.1.3
   2-oxoglutarate + L-cysteine zwitterion <=> 3-mercaptopyruvate + L-glutamate  (intracellular)
   Genes: RPB_1297

23. L-cysteate:2-oxoglutarate aminotransferase (MNXR31786_i), EC 2.6.1.1
   2-oxoglutarate + L-cysteate(1-) <=> 3-sulfonatopyruvate(2-) + L-glutamate  (intracellular)
   Genes: RPB_1297 or MetaCyc_GHF1_1315_MONOMER

24. 3-sulfino-L-alanine:2-oxoglutarate aminotransferase (MNXR54915_i), EC 2.6.1.-, 2.6.1.1
   2-oxoglutarate + 3-sulfino-L-alanine <=> 3-sulfinyl-pyruvate + L-glutamate  (intracellular)
   Genes: RPB_1297

25. O-acetyl-L-homoserine acetate-lyase (L-homocysteine forming) (MNXR14935_i), EC 2.5.1.49
   H(+) + thioredoxin + trioxidosulfanidosulfate(1-) + O-acetyl-L-homoserine zwitterion <=> homocysteine zwitterion + thioredoxin disulfide + acetate + HSO(3)(-)  (intracellular)
   Genes: RPB_1001 or RPB_1360 or RPB_2667 or RPB_3960

26. Trimethylaminoacetate:L-homosysteine S-methyltransferase (MNXR949_i), EC 2.1.1.5
   homocysteine zwitterion + betaine <=> N,N-dimethylglycine zwitterion + L-methionine zwitterion  (intracellular)
   Genes: RPB_1584 or RPB_1764 or RPB_3210

27. L-methionine methanethiol-lyase (deaminating;2-oxobutanoate-forming) (MNXR3491_i), EC 4.4.1.11
   H2O + L-methionine zwitterion <=> NH4(+) + 2-oxobutanoate + methanethiol  (intracellular)
   Genes: RPB_0450 or MetaCyc_GHF1_456_MONOMER

28. O-Succinyl-L-homoserine succinate-lyase (deaminating; 2-oxobutanoate-forming) (MNXR4845_i), EC 2.5.1.48, 4.2.99.9
   H(+) + H2O + O-succinyl-L-homoserinate(1-) <=> 2 H(+) + NH4(+) + 2-oxobutanoate + succinate(2-)  (intracellular)
   Genes: MetaCyc_GHF1_804_MONOMER

29. L-cystathionine cysteine-lyase (deaminating; 2-oxobutanoate-forming) (MNXR1358_i), EC 4.4.1.1
   H2O + L-cystathionine dizwitterion <=> NH4(+) + 2-oxobutanoate + L-cysteine zwitterion  (intracellular)
   Genes: MetaCyc_GHF1_484_MONOMER

30. L-Cysteine hydrogen-sulfide-lyase (deaminating; pyruvate-forming) (MNXR32753_i), EC 4.1.99.1, 4.4.1.1, 4.4.1.8
   H2O + L-cysteine zwitterion <=> H(+) + NH4(+) + pyruvate + hydrogen sulfide  (intracellular)
   Genes: RPB_2913

31. L-Cystine L-Cysteine-lyase (deaminating) (MNXR1351_i), EC 4.4.1.1, 4.4.1.8
   H2O + L-cystine zwitterion <=> NH4(+) + pyruvate + 3-disulfanyl-L-alanine zwitterion  (intracellular)
   Genes: RPB_2913

32. O-Succinyl-L-homoserine succinate-lyase (adding cysteine) (MNXR4843_i), EC 2.5.1.48, 4.2.99.9
   H(+) + succinate(2-) + L-cystathionine dizwitterion <=> L-cysteine zwitterion + O-succinyl-L-homoserinate(1-)  (intracellular)
   Genes: MetaCyc_GHF1_804_MONOMER

33. Succinyl-CoA:L-homoserine O-succinyltransferase (MNXR3051_i), EC 2.3.1.46
   CoA + O-succinyl-L-homoserinate(1-) <=> L-homoserine zwitterion + succinyl-CoA(5-)  (intracellular)
   Genes: RPB_1002

34. S-(5-deoxy-D-ribos-5-yl)-L-homocysteine homocysteine-lyase [(4S)-4,5-dihydroxypentan-2,3-dione-forming] (MNXR4623_i), EC 4.4.1.21
   homocysteine zwitterion + (S)-4,5-dihydroxypentane-2,3-dione <=> S-(5-deoxy-D-ribos-5-yl)-L-homocysteine zwitterion  (intracellular)

35. S-Adenosyl-L-homocysteine homocysteinylribohydrolase (MNXR579_i), EC 3.2.2.9
   adenine + S-(5-deoxy-D-ribos-5-yl)-L-homocysteine zwitterion <=> S-adenosyl-L-homocysteine + H2O  (intracellular)

36. 5-Methylthio-5-deoxy-D-ribose-1-phosphate ketol-isomerase (MNXR3650_i), EC 5.3.1.23
   S-methyl-5-thio-alpha-D-ribose 1-phosphate(2-) <=> S-methyl-5-thio-D-ribulose 1-phosphate(2-)  (intracellular)
   Genes: RPB_4697 or MetaCyc_GHF1_4757_MONOMER

37. S-methyl-5'-thioadenosine:phosphate S-methyl-5-thio-alpha-D-ribosyl-transferase (MNXR3639_i), EC 2.4.2.28
   adenine + S-methyl-5-thio-alpha-D-ribose 1-phosphate(2-) <=> 5'-S-methyl-5'-thioadenosine + phosphate  (intracellular)
   Genes: RPB_4698 or MetaCyc_GHF1_4758_MONOMER

Genes: RPB_0077, MetaCyc_GHF1_77_MONOMER, RPB_0338, MetaCyc_GHF1_3151_MONOMER, MetaCyc_GHF1_344_MONOMER, RPB_2966, MetaCyc_GHF1_3007_MONOMER, RPB_0791, RPB_4697, MetaCyc_GHF1_4757_MONOMER, RPB_4698, MetaCyc_GHF1_4758_MONOMER, RPB_2045, RPB_1764, RPB_1584, RPB_3210, MetaCyc_GHF1_1784_MONOMER, RPB_2913, MetaCyc_GHF1_2951_MONOMER, MetaCyc_GHF1_1604_MONOMER, MetaCyc_GHF1_3253_MONOMER, RPB_1588, MetaCyc_GHF1_1608_MONOMER, RPB_1589, MetaCyc_GHF1_1609_MONOMER, RPB_0472, RPB_2193, RPB_3325, MetaCyc_GHF1_2218_MONOMER, MetaCyc_GHF1_479_MONOMER, MetaCyc_GHF1_3368_MONOMER, RPB_0450, MetaCyc_GHF1_456_MONOMER, RPB_0477, RPB_2907, RPB_3087, MetaCyc_GHF1_484_MONOMER, MetaCyc_GHF1_2945_MONOMER, RPB_2135, MetaCyc_GHF1_2160_MONOMER, RPB_1297, MetaCyc_GHF1_1315_MONOMER, RPB_0306, RPB_1915, RPB_4252, MetaCyc_GHF1_4307_MONOMER, RPB_1002, RPB_1001, RPB_1360, RPB_2667, RPB_3960, MetaCyc_GHF1_1016_MONOMER, MetaCyc_GHF1_1378_MONOMER, MetaCyc_GHF1_2702_MONOMER, MetaCyc_GHF1_4009_MONOMER, MetaCyc_GHF1_804_MONOMER